iRJ1321_auto (svooss/iSO1949_N_oceanica-GEM): Carbohydrate metabolism: Pentose and glucuronate interconversions
Organism: an organism or community that the file does not name
14 reactions and 19 genes.

- H+ + Uridine 5-triphosphate + D-Glucuronate 1-phosphate ⇌ Diphosphate + UDP-glucuronate in the cytoplasm. glucuronate-1-phosphate uridylyltransferase (EC 2.7.7.44), encoded by Naga_100071g9 or Naga_100003g178.
- D-Glucuronate ⇌ D-Fructuronate in the cytoplasm. glucuronate isomerase (EC 5.3.1.12), encoded by Naga_100008g47.
- NAD+ + Xylitol ⇌ H+ + Reduced nicotinamide adenine dinucleotide + D-Xylulose in the cytoplasm. d-xylulose reductase (EC 1.1.1.9), encoded by Naga_103117g1 or Naga_102909g1 or Naga_102381g1 or Naga_102303g1 or Naga_101811g1.
- NAD+ + D-Sorbitol ⇌ H+ + Reduced nicotinamide adenine dinucleotide + beta-D-Fructose in the cytoplasm. L-iditol 2-dehydrogenase (EC 1.1.1.14), encoded by Naga_103117g1 or Naga_102909g1 or Naga_102381g1 or Naga_102303g1 or Naga_101811g1 or Naga_100057g10.
- D-Xylulose → alpha-D-Xylose in the cytoplasm. Xylose isomerase (EC 5.3.1.5), encoded by Naga_100041g45.
- Adenosine 5-triphosphate + D-Xylulose → H+ + Adenosine 5-diphosphate + D-Xylulose 5-phosphate in the cytoplasm. xylulokinase (EC 2.7.1.17), encoded by Naga_100204g4.
- H+ + Reduced nicotinamide adenine dinucleotide phosphate + D-Galactose ⇌ NADP+ + D-galactitol in the cytoplasm. aldehyde reductase (EC 1.1.1.21), encoded by Naga_100026g50 or Naga_100037g21 or Naga_100122g8 or Naga_100011g89 or Naga_100793g1 or Naga_100017g10.
- H+ + Reduced nicotinamide adenine dinucleotide phosphate + D-Galactose ⇌ NADP+ + D-galactitol in the mitochondrion. aldehyde reductase (EC 1.1.1.21), encoded by Naga_100026g50 or Naga_100037g21 or Naga_100122g8 or Naga_100011g89 or Naga_100793g1 or Naga_100017g10.
- H+ + Reduced nicotinamide adenine dinucleotide phosphate + L-Arabinose ⇌ NADP+ + L-Arabitol in the cytoplasm. L-Arabitol:NADP+ 1-oxidoreductase (EC 1.1.1.21), encoded by Naga_100026g50 or Naga_100037g21 or Naga_100122g8 or Naga_100011g89 or Naga_100793g1 or Naga_100017g10.
- H+ + Reduced nicotinamide adenine dinucleotide phosphate + L-Arabinose ⇌ NADP+ + L-Arabitol in the mitochondrion. L-Arabitol:NADP+ 1-oxidoreductase (EC 1.1.1.21), encoded by Naga_100026g50 or Naga_100037g21 or Naga_100122g8 or Naga_100011g89 or Naga_100793g1 or Naga_100017g10.
- H+ + D-Glucose 1-phosphate + Uridine 5-triphosphate → Diphosphate + UDP-glucose in the cytoplasm. utp---glucose-1-phosphate uridylyltransferase (EC 2.7.7.9), encoded by Naga_100071g9 or Naga_100003g178 or Naga_100013g89.
- H2O + 2 NAD+ + UDP-glucose → 3 H+ + 2 Reduced nicotinamide adenine dinucleotide + UDP-glucuronate in the cytoplasm. udp-glucose 6-dehydrogenase (EC 1.1.1.22), encoded by Naga_100171g11.
- H+ + Reduced nicotinamide adenine dinucleotide phosphate + D-Glucuronate → NADP+ + L-Gulonate in the cytoplasm. glucuronate reductase (EC 1.1.1.19), encoded by Naga_100011g89 or Naga_100037g21.
- H+ + Reduced nicotinamide adenine dinucleotide phosphate + D-Glucuronate → NADP+ + L-Gulonate in the chloroplast. glucuronate reductase (EC 1.1.1.19), encoded by Naga_100011g89 or Naga_100037g21.

Genes: Naga_100071g9, Naga_100003g178, Naga_100008g47, Naga_103117g1, Naga_102909g1, Naga_102381g1, Naga_102303g1, Naga_101811g1, Naga_100057g10, Naga_100026g50, Naga_100037g21, Naga_100122g8, Naga_100011g89, Naga_100793g1, Naga_100017g10, Naga_100041g45, Naga_100013g89, Naga_100171g11, Naga_100204g4